Cardiolipin Biosynthesis CL(i-14:0/i-16:0/i-24:0/i-13:0) (SMP0063268, PW064227)

Organism: Homo sapiens
Category: Disease

Description:
Cardiolipin (CL) is an important component of the inner mitochondrial membrane where it constitutes about 20% of the total lipid composition. It is essential for the optimal function of numerous enzymes that are involved in mitochondrial energy metabolism. (Wikipedia) Cardiolipin biosynthesis occurs mainly in the mitochondria, but there also exists an alternative synthesis route for CDP-diacylglycerol that takes place in the endoplasmic reticulum. This second route may supplement this pathway. All membrane-localized enzymes are coloured dark green in the image. First, dihydroxyacetone phosphate (or glycerone phosphate) from glycolysis is used by the cytosolic enzyme glycerol-3-phosphate dehydrogenase [NAD(+)] to synthesize sn-glycerol 3-phosphate. Second, the mitochondrial outer membrane enzyme glycerol-3-phosphate acyltransferase esterifies an acyl-group to the sn-1 position of sn-glycerol 3-phosphate to form 1-acyl-sn-glycerol 3-phosphate (lysophosphatidic acid or LPA). Third, the enzyme 1-acyl-sn-glycerol-3-phosphate acyltransferase converts LPA into phosphatidic acid (PA or 1,2-diacyl-sn-glycerol 3-phosphate) by esterifying an acyl-group to the sn-2 position of the glycerol backbone. PA is then transferred to the inner mitochondrial membrane to continue cardiolipin synthesis. Fourth, magnesium-dependent phosphatidate cytidylyltransferase catalyzes the conversion of PA into CDP-diacylglycerol. Fifth, CDP-diacylglycerol--glycerol-3-phosphate 3-phosphatidyltransferase synthesizes phosphatidylglycerophosphate (PGP). Sixth, phosphatidylglycerophosphatase and protein-tyrosine phosphatase dephosphorylates PGP to form phosphatidylglycerol (PG). Last, cardiolipin synthase catalyzes the synthesis of cardiolipin by transferring a phosphatidyl group from a second CDP-diacylglycerol to PG. It requires a divalent metal cation cofactor. Newly synthesized cardiolipins undergo remodeling, a process carried out by the enzyme tafazzin. A mutated tafazzin gene disrupts this post-synthetic remodeling and causes Barth syndrome (BTHS), an X-linked human disease (PMID: 16973164). BTHS patients seem to lack acyl specificity and consequently, many potential cardiolipin species can exist (PMID: 16226238).

Reactions:
1. NADH + Dihydroxyacetone phosphate + Hydrogen Ion => NAD + Glycerol 3-phosphate; catalyst: Glycerol-3-phosphate dehydrogenase [NAD(+)], cytoplasmic (GPD1)
2. Isotetradecanoyl-CoA + Glycerol 3-phosphate => Coenzyme A + LPA(i-14:0/0:0); catalyst: Glycerol-3-phosphate acyltransferase 1, mitochondrial (GPAM)
3. LPA(i-14:0/0:0) + Isohexadecanoyl-CoA => Coenzyme A + PA(i-14:0/i-16:0); catalyst: 1-acyl-sn-glycerol-3-phosphate acyltransferase epsilon (AGPAT5)
4. Cytidine triphosphate + PA(i-14:0/i-16:0) => CDP-DG(i-14:0/i-16:0) + Pyrophosphate; catalyst: Phosphatidate cytidylyltransferase 2 (CDS2); EC 2.7.7.41
5. CDP-DG(i-14:0/i-16:0) + Glycerol 3-phosphate => Cytidine monophosphate + PGP(i-14:0/i-16:0); catalyst: CDP-diacylglycerol--glycerol-3-phosphate 3-phosphatidyltransferase, mitochondrial (PGS1); EC 2.7.8.5
6. Water + PGP(i-14:0/i-16:0) => PG(i-14:0/i-16:0) + Phosphate; catalyst: Phosphatidylglycerophosphatase and protein-tyrosine phosphatase 1 (PTPMT1)
7. PG(i-14:0/i-16:0) + CDP-DG(i-24:0/i-13:0) => Cytidine monophosphate + CL(i-14:0/i-16:0/i-24:0/i-13:0); catalyst: Cardiolipin synthase (CRLS1)

Linked pathways:
Glycolysis via Dihydroxyacetone phosphate

Proteins:
Phosphatidate cytidylyltransferase 2 (CDS2, O95674); Cardiolipin synthase (CRLS1, Q9UJA2); CDP-diacylglycerol--glycerol-3-phosphate 3-phosphatidyltransferase, mitochondrial (PGS1, Q32NB8); Glycerol-3-phosphate acyltransferase 1, mitochondrial (GPAM, Q9HCL2); Glycerol-3-phosphate dehydrogenase [NAD(+)], cytoplasmic (GPD1, P21695); Phosphatidylglycerophosphatase and protein-tyrosine phosphatase 1 (PTPMT1, Q8WUK0); 1-acyl-sn-glycerol-3-phosphate acyltransferase epsilon (AGPAT5, Q9NUQ2)

Metabolites:
CDP-DG(i-14:0/i-16:0); CDP-DG(i-24:0/i-13:0); CL(i-14:0/i-16:0/i-24:0/i-13:0); Coenzyme A; Cytidine monophosphate; Cytidine triphosphate; Dihydroxyacetone phosphate; Glycerol 3-phosphate; Hydrogen Ion; Isohexadecanoyl-CoA; Isotetradecanoyl-CoA; LPA(i-14:0/0:0); NAD; NADH; PA(i-14:0/i-16:0); PG(i-14:0/i-16:0); PGP(i-14:0/i-16:0); Phosphate; Pyrophosphate; Water

References:
PMID 16678169, PMID 21173190, PMID 22409430, PMID 18238778, PMID 16460752, PMID 24549054, PMID 7772607, PMID 14702039, PMID 17974005